One subsystem of GCA_900475675.1 (dienerlab/2026_strain_course), a genome-scale metabolic model of an organism or community that the file does not name: 3 reactions and 12 genes.

- H2O + ATP => Phosphate + H+ + ADP in the cytosol. ATP phosphohydrolase (protein-secreting) (EC 7.1.2.2), encoded by LS483403_1_574 or LS483403_1_149 or LS483403_1_165 or LS483403_1_386 or LS483403_1_858 or LS483403_1_929.
- H2O [cytosol] + ATP [cytosol] + Puromycin [cytosol] => Phosphate [cytosol] + H+ [cytosol] + ADP [cytosol] + Puromycin [extracellular space]. xenobiotic-transporting ATPase (EC 7.6.2.2), encoded by LS483403_1_628 or LS483403_1_629 or LS483403_1_753 or LS483403_1_980 or LS483403_1_993 or LS483403_1_994.
- H2O [cytosol] + ATP [cytosol] + Clavulanate [cytosol] => Phosphate [cytosol] + H+ [cytosol] + ADP [cytosol] + Clavulanate [extracellular space]. Clavulanate-exporting ATPase (EC 7.6.2.2), encoded by LS483403_1_628 or LS483403_1_629 or LS483403_1_753 or LS483403_1_980 or LS483403_1_993 or LS483403_1_994.

Subsystem: oleandomycin activation/inactivation